constrainedNodule (diCenzo-Lab/011_2023_Soybean_FBA): Reactions with no subsystem (part 2 of 10)
Organism: an organism or community that the file does not name
1435 reactions and 5273 genes.

142. Leave_R_PYRROLINECARBREDUCT-RXN-NAD_p
   Leave_L-DELTA1-PYRROLINE_5-CARBOXYLATE + Leave_NADH + 2 Leave_PROTON => Leave_NAD + Leave_PRO  (compartment p)
   Genes: Leave_GN7V-47126 or Leave_GN7V-56268

143. Leave_R_1.2.1.2-RXN_p
   Leave_FORMATE + Leave_NAD => Leave_CARBON-DIOXIDE + Leave_NADH  (compartment p)
   Genes: Leave_GN7V-41395 or Leave_GN7V-41522 or Leave_GN7V-58060

144. Leave_R_RXN-7678-NAD_p
   Leave_CHLOROPHYLL-B + Leave_NADH => Leave_CPD-7016 + Leave_NAD  (compartment p)
   Genes: Leave_GN7V-45673 or Leave_GN7V-60497 or Leave_GN7V-62505

145. Leave_R_RXN-7679_p
   Leave_CPD-7016 + 2 Leave_PROTON + 2 Leave_Reduced-ferredoxins => Leave_CHLOROPHYLL-A + 2 Leave_Oxidized-ferredoxins + Leave_WATER  (compartment p)
   Genes: Leave_GN7V-66328 or Leave_GN7V-66789

146. Leave_R_RXN1F-66_p
   Leave_CHLOROPHYLLIDE-A + Leave_PHYTYL-PYROPHOSPHATE + Leave_PROTON <=> Leave_CHLOROPHYLL-A + Leave_PPI  (compartment p)
   Genes: Leave_GN7V-57877 or Leave_GN7V-45463 or Leave_GN7V-44557 or Leave_GN7V-48103

147. Leave_R_BiomassShoot
   51.02 Leave_4-AMINO-BUTYRATE [cytosol] + 47.1185 Leave_5-OXOPROLINE [cytosol] + 236.604 Leave_ALPHA-D-GALACTOSE [cytosol] + 3.08008 Leave_ATP [cytosol] + 425.763 Leave_BETA-D-FRUCTOSE [cytosol] + 1260.91 Leave_CELLULOSE [cytosol] + 3.69333 Leave_CHLOROPHYLL-A [compartment p] + 1.9835 Leave_CHLOROPHYLL-B [compartment p] + 30.4641 Leave_CIT [cytosol] + 299.402 Leave_CONIFERYL-ALCOHOL [cytosol] + 28.2815 Leave_COUMARYL-ALCOHOL [cytosol] + 308.719 Leave_CPD-12513 [cytosol] + 22.6446 Leave_CPD-13118 [cytosol] + 3.08008 Leave_CTP [cytosol] + 68.9428 Leave_CYS [cytosol] + 56.2047 Leave_Charged-ALA-tRNAs [cytosol] + 1.42096 Leave_Charged-ASN-tRNAs [cytosol] + 47.4732 Leave_Charged-ASP-tRNAs [cytosol] + 3.72157 Leave_Charged-CYS-tRNAs [cytosol] + 338.039 Leave_Charged-GLN-tRNAs [cytosol] + 41.4302 Leave_Charged-GLT-tRNAs [cytosol] + 56.5628 Leave_Charged-GLY-tRNAs [cytosol] + 27.4 Leave_Charged-ILE-tRNAs [cytosol] + 42.7414 Leave_Charged-LEU-tRNAs [cytosol] + 218.859 Leave_Charged-LYS-tRNAs [cytosol] + 16.3076 Leave_Charged-MET-tRNAs [cytosol] + 27.8861 Leave_Charged-PHE-tRNAs [cytosol] + 39.0981 Leave_Charged-PRO-tRNAs [cytosol] + 40.6113 Leave_Charged-SER-tRNAs [cytosol] + 41.3695 Leave_Charged-THR-tRNAs [cytosol] + 0.269929 Leave_Charged-TRP-tRNAs [cytosol] + 27.7579 Leave_Charged-TYR-tRNAs [cytosol] + 38.8247 Leave_Charged-VAL-tRNAs [cytosol] + 7.67867 Leave_DATP [cytosol] + 4.70628 Leave_DCTP [cytosol] + 4.70628 Leave_DGTP [cytosol] + 142.241 Leave_FUM [cytosol] + 81.6171 Leave_GDP-L-GALACTOSE [cytosol] + 71.1853 Leave_GDP-MANNOSE [cytosol] + 40.7659 Leave_GLC [cytosol] + 87.4952 Leave_GLT [cytosol] + 11.4583 Leave_GLY [cytosol] + 3.08008 Leave_GTP [cytosol] + 8.02366 Leave_ILE [cytosol] + 123.136 Leave_L-ALPHA-ALANINE [cytosol] + 63.2835 Leave_L-ASPARTATE [cytosol] + 36.76 Leave_LEU [cytosol] + 38.6362 Leave_LINOLEIC_ACID [cytosol] + 3.45787 Leave_LYS [cytosol] + 70.4515 Leave_MAL [cytosol] + 11.2887 Leave_MET [cytosol] + 27.602 Leave_MYO-INOSITOL [cytosol] + 55.4976 Leave_OLEATE-CPD [cytosol] + 29.7015 Leave_PALMITATE [cytosol] + 7.00907 Leave_PHE [cytosol] + 14.68 Leave_PRO [cytosol] + 20.3671 Leave_PUTRESCINE [cytosol] + 105.998 Leave_RIBOSE-5P [cytosol] + 46.1656 Leave_SER [cytosol] + 38.8274 Leave_SINAPYL-ALCOHOL [cytosol] + 69.3828 Leave_STARCH [compartment p] + 50.4347 Leave_STEARIC_ACID [cytosol] + 3.95329 Leave_SUCROSE [cytosol] + 6.47827 Leave_SUC [cytosol] + 42.0783 Leave_THR [cytosol] + 7.67867 Leave_TTP [cytosol] + 30.9939 Leave_TYR [cytosol] + 852.293 Leave_UDP-D-XYLOSE [cytosol] + 23.1869 Leave_UDP-GLUCOSE [cytosol] + 44.2432 Leave_UDP-L-RHAMNOSE [cytosol] + 3.08008 Leave_UTP [cytosol] + 10.1292 Leave_VAL [cytosol] + 2506.96 Leave_WATER [cytosol] => 56.2047 Leave_ALA-tRNAs [cytosol] + 1.42096 Leave_ASN-tRNAs [cytosol] + 47.4732 Leave_ASP-tRNAs [cytosol] + Leave_BiomassShoot [cytosol] + 3.72157 Leave_CYS-tRNAs [cytosol] + 152.802 Leave_GDP [cytosol] + 338.039 Leave_GLN-tRNAs [cytosol] + 41.4302 Leave_GLT-tRNAs [cytosol] + 56.5628 Leave_GLY-tRNAs [cytosol] + 27.4 Leave_ILE-tRNAs [cytosol] + 42.7414 Leave_LEU-tRNAs [cytosol] + 218.859 Leave_LYS-tRNAs [cytosol] + 16.3076 Leave_MET-tRNAs [cytosol] + 27.8861 Leave_PHE-tRNAs [cytosol] + 37.0902 Leave_PPI [cytosol] + 39.0981 Leave_PRO-tRNAs [cytosol] + 539.077 Leave_PROTON [cytosol] + 40.6113 Leave_SER-tRNAs [cytosol] + 41.3695 Leave_THR-tRNAs [cytosol] + 0.269929 Leave_TRP-tRNAs [cytosol] + 27.7579 Leave_TYR-tRNAs [cytosol] + 919.723 Leave_UDP [cytosol] + 38.8247 Leave_VAL-tRNAs [cytosol]

148. Leave_R_ALANINE--TRNA-LIGASE-RXN_c
   Leave_ALA-tRNAs + Leave_ATP + Leave_L-ALPHA-ALANINE + Leave_PROTON => Leave_AMP + Leave_Charged-ALA-tRNAs + Leave_PPI  (cytosol)
   Genes: Leave_GN7V-65542 or Leave_GN7V-67035 or Leave_GN7V-47511 or Leave_GN7V-52801 or Leave_GN7V-56866 or Leave_GN7V-64169

149. Leave_R_ADENYL-KIN-RXN_c
   Leave_AMP + Leave_ATP => 2 Leave_ADP  (cytosol)
   Genes: Leave_GN7V-66511 or Leave_GN7V-42186 or Leave_GN7V-42576 or Leave_GN7V-43034 or Leave_GN7V-43101 or Leave_GN7V-43222 or Leave_GN7V-45076 or Leave_GN7V-46322 or Leave_GN7V-46627 or Leave_GN7V-47378 or Leave_GN7V-47649 or Leave_GN7V-47889 or Leave_GN7V-56104 or Leave_GN7V-58443 or Leave_GN7V-58456 or Leave_GN7V-60018 or Leave_GN7V-62314 or Leave_GN7V-63430 or Leave_GN7V-63706 or Leave_GN7V-64152

150. Leave_R_ADPREDUCT-RXN_c
   Leave_DADP + Leave_Ox-Thioredoxin + Leave_WATER <=> Leave_ADP + Leave_Red-Thioredoxin  (cytosol)

151. Leave_R_CDPKIN-RXN_c
   Leave_ATP + Leave_CDP <=> Leave_ADP + Leave_CTP  (cytosol)
   Genes: Leave_GN7V-52215 or Leave_GN7V-45814 or Leave_GN7V-63860 or Leave_GN7V-56959

152. Leave_R_CMPKI-RXN_c
   Leave_ATP + Leave_CMP <=> Leave_ADP + Leave_CDP  (cytosol)
   Genes: Leave_GN7V-54701 or Leave_GN7V-57850

153. Leave_R_DADPKIN-RXN_c
   Leave_ATP + Leave_DADP <=> Leave_ADP + Leave_DATP  (cytosol)
   Genes: Leave_GN7V-45814 or Leave_GN7V-63860

154. Leave_R_DCDPKIN-RXN_c
   Leave_ATP + Leave_DCDP <=> Leave_ADP + Leave_DCTP  (cytosol)
   Genes: Leave_GN7V-45814 or Leave_GN7V-63860

155. Leave_R_DGDPKIN-RXN_c
   Leave_ATP + Leave_DGDP <=> Leave_ADP + Leave_DGTP  (cytosol)
   Genes: Leave_GN7V-45814 or Leave_GN7V-63860

156. Leave_R_DTDPKIN-RXN_c
   Leave_ATP + Leave_TDP <=> Leave_ADP + Leave_TTP  (cytosol)
   Genes: Leave_GN7V-45814 or Leave_GN7V-63860

157. Leave_R_DTMPKI-RXN_c
   Leave_ATP + Leave_TMP <=> Leave_ADP + Leave_TDP  (cytosol)
   Genes: Leave_GN7V-55791

158. Leave_R_GDPKIN-RXN_c
   Leave_ATP + Leave_GDP <=> Leave_ADP + Leave_GTP  (cytosol)
   Genes: Leave_GN7V-52215 or Leave_GN7V-56959

159. Leave_R_PEPDEPHOS-RXN_c
   Leave_ADP + Leave_PHOSPHO-ENOL-PYRUVATE + Leave_PROTON => Leave_ATP + Leave_PYRUVATE  (cytosol)
   Genes: Leave_GN7V-61371 or Leave_GN7V-45782 or Leave_GN7V-57101 or Leave_GN7V-60279 or Leave_GN7V-62821 or Leave_GN7V-56812 or Leave_GN7V-44387 or Leave_GN7V-55915 or Leave_GN7V-61721 or Leave_GN7V-49766 or Leave_GN7V-59270 or Leave_GN7V-43480 or Leave_GN7V-49119 or Leave_GN7V-61073 or Leave_GN7V-53913 or Leave_GN7V-48333 or Leave_GN7V-42312 or Leave_GN7V-60240 or Leave_GN7V-54240 or Leave_GN7V-53932 or Leave_GN7V-44234 or Leave_GN7V-47703 or Leave_GN7V-59698 or Leave_GN7V-47290 or Leave_GN7V-62456 or Leave_GN7V-41536 or Leave_GN7V-53109 or Leave_GN7V-52693 or Leave_GN7V-46462 or Leave_GN7V-66392 or Leave_GN7V-66640

160. Leave_R_2.7.7.1-RXN_c
   Leave_ATP + Leave_NICOTINAMIDE_NUCLEOTIDE + Leave_PROTON => Leave_NAD + Leave_PPI  (cytosol)
   Genes: Leave_GN7V-67005 or Leave_GN7V-41394 or Leave_GN7V-46041 or Leave_GN7V-51385 or Leave_GN7V-56116

161. Leave_R_1.1.1.255-RXN_c
   Leave_MANNITOL + Leave_NAD => Leave_CPD-15373 + Leave_NADH + Leave_PROTON  (cytosol)

162. Leave_R_RXN-14500_c
   Leave_CPD-15373 <=> Leave_D-mannopyranose  (cytosol)

163. Leave_R_MANNKIN-RXN_c
   Leave_ATP + Leave_D-mannopyranose => Leave_ADP + Leave_MANNOSE-6P + Leave_PROTON  (cytosol)
   Genes: Leave_GN7V-43253 or Leave_GN7V-57088 or Leave_GN7V-49822 or Leave_GN7V-41644

164. Leave_R_PHOSGLYPHOS-RXN_c
   Leave_ATP + Leave_G3P <=> Leave_ADP + Leave_DPG  (cytosol)
   Genes: Leave_GN7V-41144 or Leave_GN7V-48188 or Leave_GN7V-48876 or Leave_GN7V-51855 or Leave_GN7V-54103 or Leave_GN7V-62886

165. Leave_R_RXN-10862_c
   Leave_ADP + Leave_WATER => Leave_AMP + Leave_PROTON + Leave_Pi  (cytosol)
   Genes: Leave_GN7V-45860 or Leave_GN7V-61299 or Leave_GN7V-61016 or Leave_GN7V-63180 or Leave_GN7V-52817 or Leave_GN7V-43746 or Leave_GN7V-52917

166. Leave_R_AMP-DEAMINASE-RXN_c
   Leave_AMP + Leave_PROTON + Leave_WATER => Leave_AMMONIUM + Leave_IMP  (cytosol)
   Genes: Leave_GN7V-42770 or Leave_GN7V-43779 or Leave_GN7V-50643 or Leave_GN7V-56224 or Leave_GN7V-56329 or Leave_GN7V-59325 or Leave_GN7V-60614

167. Leave_R_ALLANTOATE-DEIMINASE-RXN_c
   Leave_ALLANTOATE + 2 Leave_PROTON + Leave_WATER <=> Leave_AMMONIUM + Leave_CARBON-DIOXIDE + Leave_CPD0-2298  (cytosol)
   Genes: Leave_GN7V-46847 or Leave_GN7V-54054

168. Leave_R_ASNSYNA-RXN_c
   Leave_AMMONIUM + Leave_ATP + Leave_L-ASPARTATE => Leave_AMP + Leave_ASN + Leave_PPI + Leave_PROTON  (cytosol)
   Genes: Leave_GN7V-64627 or Leave_GN7V-65032 or Leave_GN7V-45656 or Leave_GN7V-47939 or Leave_GN7V-52289 or Leave_GN7V-53237 or Leave_GN7V-56809 or Leave_GN7V-60301 or Leave_GN7V-62859

169. Leave_R_RXN-12019_c
   Leave_AMP + Leave_Ox-Thioredoxin + 2 Leave_PROTON + Leave_SO3 => Leave_APS + Leave_Red-Thioredoxin  (cytosol)
   Genes: Leave_GN7V-57753 or Leave_GN7V-57103 or Leave_GN7V-53124

170. Leave_R_ADENYLYLSULFATASE-RXN_c
   Leave_APS + Leave_WATER => Leave_AMP + 2 Leave_PROTON + Leave_SULFATE  (cytosol)
   Genes: Leave_GN7V-45291 or Leave_GN7V-55529 or Leave_GN7V-53442 or Leave_GN7V-57683 or Leave_GN7V-40966 or Leave_GN7V-65003 or Leave_GN7V-65943 or Leave_GN7V-66061 or Leave_GN7V-66113 or Leave_GN7V-66553 or Leave_GN7V-66750

171. Leave_R_1.1.1.271-RXN_c
   Leave_GDP-4-DEHYDRO-6-DEOXY-D-MANNOSE + Leave_NADPH + Leave_PROTON => Leave_CPD-13118 + Leave_NADP  (cytosol)
   Genes: Leave_GN7V-59843 or Leave_GN7V-61539

172. Leave_R_1.2.1.9-RXN_c
   Leave_GAP + Leave_NADP + Leave_WATER => Leave_G3P + Leave_NADPH + 2 Leave_PROTON  (cytosol)
   Genes: Leave_GN7V-40845 or Leave_GN7V-59457 or Leave_GN7V-59982

173. Leave_R_3-PHOSPHOGLYCERATE-PHOSPHATASE-RXN_c
   Leave_G3P + Leave_WATER => Leave_GLYCERATE + Leave_Pi  (cytosol)
   Genes: Leave_GN7V-42958

174. Leave_R_2.7.1.90-RXN_c
   Leave_FRUCTOSE-6P + Leave_PPI <=> Leave_FRUCTOSE-16-DIPHOSPHATE + Leave_PROTON + Leave_Pi  (cytosol)
   Genes: Leave_GN7V-41729 or Leave_GN7V-42592 or Leave_GN7V-43959 or Leave_GN7V-44369 or Leave_GN7V-51164 or Leave_GN7V-52282 or Leave_GN7V-52417 or Leave_GN7V-52437 or Leave_GN7V-54647 or Leave_GN7V-55758 or Leave_GN7V-55937 or Leave_GN7V-63268

175. Leave_R_F16ALDOLASE-RXN_c
   Leave_FRUCTOSE-16-DIPHOSPHATE <=> Leave_DIHYDROXY-ACETONE-PHOSPHATE + Leave_GAP  (cytosol)
   Genes: Leave_GN7V-64230 or Leave_GN7V-58287 or Leave_GN7V-51992 or Leave_GN7V-61737 or Leave_GN7V-51502 or Leave_GN7V-56214 or Leave_GN7V-58257 or Leave_GN7V-50120 or Leave_GN7V-55582 or Leave_GN7V-48939 or Leave_GN7V-48629 or Leave_GN7V-52776 or Leave_GN7V-44396 or Leave_GN7V-52823 or Leave_GN7V-40724

176. Leave_R_TRIOSEPISOMERIZATION-RXN_c
   Leave_GAP <=> Leave_DIHYDROXY-ACETONE-PHOSPHATE  (cytosol)
   Genes: Leave_GN7V-41195 or Leave_GN7V-43566 or Leave_GN7V-43698 or Leave_GN7V-44268 or Leave_GN7V-44948 or Leave_GN7V-49009

177. Leave_R_GAPOXNPHOSPHN-RXN_c
   Leave_GAP + Leave_NAD + Leave_Pi <=> Leave_DPG + Leave_NADH + Leave_PROTON  (cytosol)
   Genes: Leave_GN7V-46171 or Leave_GN7V-44444 or Leave_GN7V-54075 or Leave_GN7V-57445 or Leave_GN7V-53553 or Leave_GN7V-66521 or Leave_GN7V-45370 or Leave_GN7V-47655 or Leave_GN7V-49632 or Leave_GN7V-51082 or Leave_GN7V-51273 or Leave_GN7V-56340 or Leave_GN7V-58526 or Leave_GN7V-58711 or Leave_GN7V-59014 or Leave_GN7V-60975

178. Leave_R_1.5.1.20-RXN_c
   Leave_METHYLENE-THF + Leave_NADH + Leave_PROTON => Leave_5-METHYL-THF + Leave_NAD  (cytosol)
   Genes: Leave_GN7V-52161 or Leave_GN7V-63761

179. Leave_R_1.5.1.9-RXN_c
   Leave_NAD + Leave_SACCHAROPINE + Leave_WATER => Leave_ALLYSINE + Leave_GLT + Leave_NADH + Leave_PROTON  (cytosol)
   Genes: Leave_GN7V-48641 or Leave_GN7V-59155

180. Leave_R_ALLYSINE-DEHYDROG-RXN_c
   Leave_ALLYSINE + Leave_NAD + Leave_WATER => Leave_CPD-468 + Leave_NADH + 2 Leave_PROTON  (cytosol)

181. Leave_R_2-AMINOADIPATE-AMINOTRANSFERASE-RXN_c
   Leave_2-KETOGLUTARATE + Leave_CPD-468 => Leave_2K-ADIPATE + Leave_GLT  (cytosol)

182. Leave_R_ALANINE-AMINOTRANSFERASE-RXN_c
   Leave_2-KETOGLUTARATE + Leave_L-ALPHA-ALANINE <=> Leave_GLT + Leave_PYRUVATE  (cytosol)
   Genes: Leave_GN7V-46060 or Leave_GN7V-51425 or Leave_GN7V-59124 or Leave_GN7V-53081 or Leave_GN7V-64082 or Leave_GN7V-42853

183. Leave_R_ASPAMINOTRANS-RXN_c
   Leave_2-KETOGLUTARATE + Leave_L-ASPARTATE <=> Leave_GLT + Leave_OXALACETIC_ACID  (cytosol)
   Genes: Leave_GN7V-55492 or Leave_GN7V-63780 or Leave_GN7V-48344 or Leave_GN7V-50509 or Leave_GN7V-62172 or Leave_GN7V-48800 or Leave_GN7V-43846 or Leave_GN7V-49869 or Leave_GN7V-49377 or Leave_GN7V-47897 or Leave_GN7V-47759 or Leave_GN7V-47635 or Leave_GN7V-61625 or Leave_GN7V-50050 or Leave_GN7V-42854 or Leave_GN7V-64674

184. Leave_R_BRANCHED-CHAINAMINOTRANSFERVAL-RXN_c
   Leave_2-KETOGLUTARATE + Leave_VAL <=> Leave_2-KETO-ISOVALERATE + Leave_GLT  (cytosol)
   Genes: Leave_GN7V-55135 or Leave_GN7V-61045

185. Leave_R_3-CH3-2-OXOBUTANOATE-OH-CH3-XFER-RXN_c
   Leave_2-KETO-ISOVALERATE + Leave_METHYLENE-THF + Leave_WATER => Leave_2-DEHYDROPANTOATE + Leave_THF  (cytosol)
   Genes: Leave_GN7V-53644 or Leave_GN7V-55909 or Leave_GN7V-56312

186. Leave_R_2-DEHYDROPANTOATE-REDUCT-RXN_c
   Leave_2-DEHYDROPANTOATE + Leave_NADPH + Leave_PROTON => Leave_L-PANTOATE + Leave_NADP  (cytosol)

187. Leave_R_PANTOATE-BETA-ALANINE-LIG-RXN_c
   Leave_ATP + Leave_B-ALANINE + Leave_L-PANTOATE => Leave_AMP + Leave_PANTOTHENATE + Leave_PPI + Leave_PROTON  (cytosol)
   Genes: Leave_GN7V-42423 or Leave_GN7V-49893

188. Leave_R_PANTOTHENATE-KIN-RXN_c
   Leave_ATP + Leave_PANTOTHENATE => Leave_4-P-PANTOTHENATE + Leave_ADP + Leave_PROTON  (cytosol)
   Genes: Leave_GN7V-45423 or Leave_GN7V-46648 or Leave_GN7V-48213 or Leave_GN7V-48430 or Leave_GN7V-48786 or Leave_GN7V-50285 or Leave_GN7V-50961 or Leave_GN7V-58808 or Leave_GN7V-59196

189. Leave_R_P-PANTOCYSLIG-RXN_c
   Leave_4-P-PANTOTHENATE + Leave_CTP + Leave_CYS => Leave_CMP + Leave_PPI + Leave_PROTON + Leave_R-4-PHOSPHOPANTOTHENOYL-L-CYSTEINE  (cytosol)
   Genes: Leave_GN7V-48857 or Leave_GN7V-62868

190. Leave_R_GLUC1PURIDYLTRANS-RXN_c
   Leave_GLC-1-P + Leave_PROTON + Leave_UTP <=> Leave_CPD-12575 + Leave_PPI  (cytosol)
   Genes: Leave_GN7V-64723 or Leave_GN7V-65436 or Leave_GN7V-65589 or Leave_GN7V-65596 or Leave_GN7V-66439 or Leave_GN7V-40817 or Leave_GN7V-45228 or Leave_GN7V-45456 or Leave_GN7V-47282 or Leave_GN7V-49374 or Leave_GN7V-50179 or Leave_GN7V-58655 or Leave_GN7V-58921 or Leave_GN7V-61156

191. Leave_R_GALACTURIDYLYLTRANS-RXN_c
   Leave_CPD-12575 + Leave_GALACTOSE-1P => Leave_CPD-14553 + Leave_GLC-1-P  (cytosol)

192. Leave_R_2.4.1.123-RXN_c
   Leave_CPD-14553 + Leave_MYO-INOSITOL => Leave_CPD-458 + Leave_PROTON + Leave_UDP  (cytosol)
   Genes: Leave_GN7V-41491 or Leave_GN7V-54639 or Leave_GN7V-56099 or Leave_GN7V-57058 or Leave_GN7V-58483 or Leave_GN7V-62267 or Leave_G-9692

193. Leave_R_2.4.1.82-RXN_c
   Leave_CPD-458 + Leave_SUCROSE => Leave_CPD-1099 + Leave_MYO-INOSITOL  (cytosol)
   Genes: Leave_GN7V-44713 or Leave_GN7V-56735 or Leave_GN7V-58657 or Leave_GN7V-54089 or Leave_GN7V-56545 or Leave_GN7V-55550 or Leave_GN7V-48268 or Leave_GN7V-53410 or Leave_GN7V-48532 or Leave_GN7V-53469 or Leave_GN7V-52423 or Leave_GN7V-60720 or Leave_GN7V-58740

194. Leave_R_RXN-8287_c
   2 Leave_CPD-1099 => Leave_CPD-170 + Leave_SUCROSE  (cytosol)
   Genes: Leave_GN7V-57784 or Leave_GN7V-55092 or Leave_GN7V-53731 or Leave_GN7V-42003

195. Leave_R_RXN-8286_c
   2 Leave_CPD-170 => Leave_CPD-1099 + Leave_CPD-8065  (cytosol)
   Genes: Leave_GN7V-57784 or Leave_GN7V-55092 or Leave_GN7V-53731 or Leave_GN7V-42003

196. Leave_R_Verbascose-Degradation_c
   Leave_CPD-8065 + Leave_WATER => Leave_ALPHA-D-GALACTOSE + Leave_CPD-170  (cytosol)

197. Leave_R_GALACTOKIN-RXN_c
   Leave_ALPHA-D-GALACTOSE + Leave_ATP => Leave_ADP + Leave_GALACTOSE-1P + Leave_PROTON  (cytosol)
   Genes: Leave_GN7V-56430 or Leave_GN7V-58281 or Leave_GN7V-58897

198. Leave_R_RXN-7913_c
   Leave_ATP + Leave_DCMP <=> Leave_ADP + Leave_DCDP  (cytosol)
   Genes: Leave_GN7V-54701 or Leave_GN7V-57850

199. Leave_R_MNXR144933
   Leave_CPD-14553 + Leave_PPI <=> Leave_GALACTOSE-1P + 3 Leave_PROTON + Leave_UTP  (cytosol)

200. Leave_R_1.1.1.34-RXN_c
   Leave_3-HYDROXY-3-METHYL-GLUTARYL-COA + 2 Leave_NADPH + 2 Leave_PROTON => Leave_CO-A + Leave_MEVALONATE + 2 Leave_NADP  (cytosol)
   Genes: Leave_GN7V-40990 or Leave_GN7V-42086 or Leave_GN7V-42849 or Leave_GN7V-46487 or Leave_GN7V-48396 or Leave_GN7V-55421 or Leave_GN7V-56510 or Leave_GN7V-57328

201. Leave_R_4-COUMARATE--COA-LIGASE-RXN_c
   Leave_ATP + Leave_CO-A + Leave_COUMARATE => Leave_AMP + Leave_P-COUMAROYL-COA + Leave_PPI  (cytosol)
   Genes: Leave_GN7V-64294 or Leave_GN7V-64041 or Leave_GN7V-55874 or Leave_GN7V-56289 or Leave_GN7V-44532 or Leave_GN7V-62463 or Leave_GN7V-42736 or Leave_GN7V-47330 or Leave_GN7V-44586 or Leave_GN7V-54983 or Leave_GN7V-47573 or Leave_GN7V-46125 or Leave_GN7V-52216 or Leave_GN7V-50622 or Leave_GN7V-55463 or Leave_GN7V-50616 or Leave_GN7V-50615 or Leave_GN7V-62128 or Leave_GN7V-42917 or Leave_GN7V-42246 or Leave_GN7V-41835 or Leave_GN7V-53578 or Leave_GN7V-53269 or Leave_GN7V-59036 or Leave_GN7V-54556 or Leave_GN7V-64859

202. Leave_R_2.3.1.133-RXN_c
   Leave_P-COUMAROYL-COA + Leave_SHIKIMATE => Leave_CO-A + Leave_CPD-412  (cytosol)
   Genes: Leave_GN7V-58092 or Leave_GN7V-57698 or Leave_GN7V-55372 or Leave_GN7V-50370 or Leave_GN7V-43990 or Leave_GN7V-64351 or Leave_GN7V-61876 or Leave_GN7V-49808 or Leave_GN7V-56075 or Leave_GN7V-55278 or Leave_GN7V-60590 or Leave_GN7V-42848 or Leave_GN7V-44519 or Leave_GN7V-53575 or Leave_GN7V-41728 or Leave_GN7V-41140 or Leave_GN7V-52180 or Leave_GN7V-63044 or Leave_GN7V-44942 or Leave_GN7V-56656 or Leave_GN7V-52217 or Leave_GN7V-44461 or Leave_GN7V-56294 or Leave_GN7V-43907 or Leave_GN7V-55858 or Leave_GN7V-49708 or Leave_GN7V-43366 or Leave_GN7V-42892 or Leave_GN7V-54892 or Leave_GN7V-63725 or Leave_GN7V-41725 or Leave_GN7V-47742 or Leave_GN7V-59236 or Leave_GN7V-61678 or Leave_GN7V-40812 or Leave_GN7V-40809 or Leave_GN7V-52789 or Leave_GN7V-52687 or Leave_GN7V-52645 or Leave_GN7V-64695 or Leave_GN7V-65136 or Leave_GN7V-65910

203. Leave_R_6.2.1.34-RXN_c
   Leave_ATP + Leave_CO-A + Leave_FERULIC-ACID => Leave_AMP + Leave_FERULOYL-COA + Leave_PPI  (cytosol)
   Genes: Leave_GN7V-64294 or Leave_GN7V-64041 or Leave_GN7V-55874 or Leave_GN7V-56289 or Leave_GN7V-44532 or Leave_GN7V-62463 or Leave_GN7V-42736 or Leave_GN7V-47330

204. Leave_R_RXN-1106_c
   Leave_FERULOYL-COA + Leave_NADPH + Leave_PROTON => Leave_CO-A + Leave_CONIFERYL-ALDEHYDE + Leave_NADP  (cytosol)
   Genes: Leave_GN7V-64188

205. Leave_R_ACETYL-COA-ACETYLTRANSFER-RXN_c
   2 Leave_ACETYL-COA <=> Leave_ACETOACETYL-COA + Leave_CO-A  (cytosol)
   Genes: Leave_GN7V-51440 or Leave_GN7V-48250 or Leave_GN7V-47291 or Leave_GN7V-40728

206. Leave_R_HYDROXYMETHYLGLUTARYL-COA-SYNTHASE-RXN_c
   Leave_ACETOACETYL-COA + Leave_ACETYL-COA + Leave_WATER => Leave_3-HYDROXY-3-METHYL-GLUTARYL-COA + Leave_CO-A + Leave_PROTON  (cytosol)
   Genes: Leave_GN7V-65369 or Leave_GN7V-40939 or Leave_GN7V-46547 or Leave_GN7V-52676 or Leave_GN7V-54948 or Leave_GN7V-55225 or Leave_GN7V-55817

207. Leave_R_HYDROXYMETHYLGLUTARYL-COA-LYASE-RXN_c
   Leave_3-HYDROXY-3-METHYL-GLUTARYL-COA => Leave_3-KETOBUTYRATE + Leave_ACETYL-COA  (cytosol)
   Genes: Leave_GN7V-45265 or Leave_GN7V-53645 or Leave_GN7V-56523 or Leave_GN7V-61095 or Leave_GN7V-62477

208. Leave_R_ACETYL-COA-CARBOXYLTRANSFER-RXN_c
   Leave_ACETYL-COA + Leave_ATP + Leave_HCO3 => Leave_ADP + Leave_MALONYL-COA + Leave_PROTON + Leave_Pi  (cytosol)
   Genes: Leave_GN7V-45360 or Leave_GN7V-61331 or Leave_GN7V-48703 or Leave_GN7V-53174 or Leave_GN7V-42384 or Leave_GN7V-64177 or Leave_GN7V-63156 or Leave_GN7V-44892 or Leave_GN7V-62788 or Leave_GN7V-42756 or Leave_GN7V-54808 or Leave_GN7V-41209 or Leave_GN7V-58839 or Leave_GN7V-46696 or Leave_GN7V-64824 or Leave_GN7V-65108 or Leave_GN7V-66203 or Leave_GN7V-66686 or Leave_GN7V-66858 or Leave_GN7V-66982

209. Leave_R_ICOSANOYL-COA-SYNTHASE-RXN-NADP_c
   Leave_MALONYL-COA + 2 Leave_NADPH + 3 Leave_PROTON + Leave_STEAROYL-COA => Leave_CARBON-DIOXIDE + Leave_CO-A + Leave_CPD-9965 + 2 Leave_NADP + Leave_WATER  (cytosol)
   Genes: Leave_GN7V-52410 or Leave_GN7V-64364 or Leave_GN7V-62654 or Leave_GN7V-47295 or Leave_GN7V-63250 or Leave_GN7V-62192 or Leave_GN7V-44162 or Leave_GN7V-48266 or Leave_GN7V-54198 or Leave_GN7V-54131 or Leave_GN7V-40991 or Leave_GN7V-52669 or Leave_GN7V-43123 or Leave_GN7V-52953 or Leave_GN7V-58706

210. Leave_R_ISOCITDEH-RXN_c
   Leave_NADP + Leave_THREO-DS-ISO-CITRATE <=> Leave_2-KETOGLUTARATE + Leave_CARBON-DIOXIDE + Leave_NADPH  (cytosol)
   Genes: Leave_GN7V-41191 or Leave_GN7V-41964 or Leave_GN7V-49349 or Leave_GN7V-50896 or Leave_GN7V-54368 or Leave_GN7V-59138

211. Leave_R_1.5.1.8-RXN_c
   Leave_2-KETOGLUTARATE + Leave_LYS + Leave_NADPH + Leave_PROTON => Leave_NADP + Leave_SACCHAROPINE + Leave_WATER  (cytosol)
   Genes: Leave_GN7V-48641 or Leave_GN7V-59155

212. Leave_R_FLAVONADPREDUCT-RXN_c
   Leave_NADP + Leave_PROTON + 2 Leave_Reduced-ferredoxins => Leave_NADPH + 2 Leave_Oxidized-ferredoxins  (cytosol)
   Genes: Leave_GN7V-42256 or Leave_GN7V-51716 or Leave_GN7V-52078

213. Leave_R_1.14.13.36-RXN_c
   Leave_4-COUMAROYLQUINATE + Leave_NADPH + Leave_OXYGEN-MOLECULE + Leave_PROTON => Leave_CAFFEOYLQUINATE + Leave_NADP + Leave_WATER  (cytosol)
   Genes: Leave_GN7V-41511

214. Leave_R_RXN-2622_c
   Leave_CAFFEOYLQUINATE + Leave_CO-A => Leave_CAFFEOYL-COA + Leave_QUINATE  (cytosol)
   Genes: Leave_GN7V-64351 or Leave_GN7V-53575 or Leave_GN7V-64695 or Leave_GN7V-65366 or Leave_GN7V-65445 or Leave_GN7V-65910

215. Leave_R_CAFFEOYL-COA-O-METHYLTRANSFERASE-RXN_c
   Leave_CAFFEOYL-COA + Leave_S-ADENOSYLMETHIONINE => Leave_ADENOSYL-HOMO-CYS + Leave_FERULOYL-COA + Leave_PROTON  (cytosol)
   Genes: Leave_GN7V-62489 or Leave_GN7V-66006 or Leave_GN7V-43417 or Leave_GN7V-44088 or Leave_GN7V-49716 or Leave_GN7V-55094 or Leave_GN7V-55471 or Leave_GN7V-56146 or Leave_GN7V-56670 or Leave_GN7V-58831 or Leave_GN7V-60969 or Leave_GN7V-61761 or Leave_GN7V-62361 or Leave_GN7V-63765

216. Leave_R_ADENOSYLHOMOCYSTEINASE-RXN_c
   Leave_ADENOSYL-HOMO-CYS + Leave_WATER => Leave_ADENOSINE + Leave_HOMO-CYS  (cytosol)
   Genes: Leave_GN7V-42379 or Leave_GN7V-46403 or Leave_GN7V-58820 or Leave_GN7V-62324

217. Leave_R_ADENOSINE-KINASE-RXN_c
   Leave_ADENOSINE + Leave_ATP => Leave_ADP + Leave_AMP + Leave_PROTON  (cytosol)
   Genes: Leave_GN7V-66442 or Leave_GN7V-49849 or Leave_GN7V-51287 or Leave_GN7V-51617 or Leave_GN7V-52350 or Leave_GN7V-53943

218. Leave_R_2.7.7.13-RXN_c
   Leave_GTP + Leave_MANNOSE-1P + Leave_PROTON => Leave_GDP-MANNOSE + Leave_PPI  (cytosol)
   Genes: Leave_GN7V-42597 or Leave_GN7V-46438 or Leave_GN7V-47333 or Leave_GN7V-51872 or Leave_GN7V-54288 or Leave_GN7V-60421 or Leave_GN7V-60462 or Leave_GN7V-63757 or Leave_GN7V-64368

219. Leave_R_GDPMANDEHYDRA-RXN_c
   Leave_GDP-MANNOSE => Leave_GDP-4-DEHYDRO-6-DEOXY-D-MANNOSE + Leave_WATER  (cytosol)
   Genes: Leave_GN7V-42885 or Leave_GN7V-49966

220. Leave_R_2PGADEHYDRAT-RXN_c
   Leave_2-PG <=> Leave_PHOSPHO-ENOL-PYRUVATE + Leave_WATER  (cytosol)
   Genes: Leave_GN7V-67025 or Leave_GN7V-44854 or Leave_GN7V-46590 or Leave_GN7V-47221 or Leave_GN7V-49356 or Leave_GN7V-49637 or Leave_GN7V-50400 or Leave_GN7V-51954 or Leave_GN7V-52425 or Leave_GN7V-54890 or Leave_GN7V-55581 or Leave_GN7V-62851 or Leave_GN7V-64362

221. Leave_R_PEPCARBOX-RXN_c
   Leave_HCO3 + Leave_PHOSPHO-ENOL-PYRUVATE => Leave_OXALACETIC_ACID + Leave_Pi  (cytosol)
   Genes: Leave_GN7V-40511 or Leave_GN7V-42875 or Leave_GN7V-42956 or Leave_GN7V-42981 or Leave_GN7V-44774 or Leave_GN7V-46591 or Leave_GN7V-48672 or Leave_GN7V-49116 or Leave_GN7V-53580 or Leave_GN7V-54362 or Leave_GN7V-55737 or Leave_GN7V-57825 or Leave_GN7V-60296 or Leave_GN7V-60392 or Leave_GN7V-61034 or Leave_GN7V-63575

222. Leave_R_4.1.1.32-RXN_c
   Leave_GTP + Leave_OXALACETIC_ACID => Leave_CARBON-DIOXIDE + Leave_GDP + Leave_PHOSPHO-ENOL-PYRUVATE  (cytosol)
   Genes: Leave_GN7V-63099 or Leave_GN7V-44934 or Leave_GN7V-44890 or Leave_GN7V-58263 or Leave_GN7V-53393 or Leave_GN7V-66714

223. Leave_R_RXN0-5224_c
   Leave_HCO3 + Leave_PROTON <=> Leave_CARBON-DIOXIDE + Leave_WATER  (cytosol)

224. Leave_R_3.1.3.74-RXN_c
   Leave_PYRIDOXAL_PHOSPHATE + Leave_WATER => Leave_PYRIDOXAL + Leave_Pi  (cytosol)
   Genes: Leave_GN7V-64664 or Leave_GN7V-64792 or Leave_GN7V-64830 or Leave_GN7V-64856 or Leave_GN7V-65036 or Leave_GN7V-65099 or Leave_GN7V-65276 or Leave_GN7V-65544 or Leave_GN7V-65714 or Leave_GN7V-65716 or Leave_GN7V-66131 or Leave_GN7V-66426 or Leave_GN7V-66597 or Leave_GN7V-66619 or Leave_GN7V-66730 or Leave_GN7V-67069 or Leave_GN7V-67131 or Leave_GN7V-67228 or Leave_GN7V-67273

225. Leave_R_PYRIDOXINE-4-DEHYDROGENASE-RXN_c
   Leave_NADP + Leave_PYRIDOXINE <=> Leave_NADPH + Leave_PROTON + Leave_PYRIDOXAL  (cytosol)
   Genes: Leave_GN7V-47770 or Leave_GN7V-58499 or Leave_GN7V-65942

226. Leave_R_GLUTAMATE-DEHYDROGENASE-NADP+-RXN_c
   Leave_GLT + Leave_NADP + Leave_WATER <=> Leave_2-KETOGLUTARATE + Leave_AMMONIUM + Leave_NADPH + Leave_PROTON  (cytosol)
   Genes: Leave_GN7V-43745 or Leave_GN7V-45912 or Leave_GN7V-50276 or Leave_GN7V-53809 or Leave_GN7V-63547 or Leave_GN7V-63988

227. Leave_R_GLUTAMINESYN-RXN_c
   Leave_AMMONIUM + Leave_ATP + Leave_GLT => Leave_ADP + Leave_GLN + Leave_PROTON + Leave_Pi  (cytosol)
   Genes: Leave_GN7V-47920 or Leave_GN7V-50185 or Leave_GN7V-50283 or Leave_GN7V-53236 or Leave_GN7V-55666 or Leave_GN7V-56667 or Leave_GN7V-56833 or Leave_GN7V-56947 or Leave_GN7V-57534 or Leave_GN7V-60144 or Leave_GN7V-61211 or Leave_GN7V-61885 or Leave_GN7V-63540 or Leave_GN7V-63589

228. Leave_R_ASNSYNB-RXN_c
   Leave_ATP + Leave_GLN + Leave_L-ASPARTATE + Leave_WATER => Leave_AMP + Leave_ASN + Leave_GLT + Leave_PPI + Leave_PROTON  (cytosol)
   Genes: Leave_GN7V-64627 or Leave_GN7V-65032 or Leave_GN7V-45656 or Leave_GN7V-47939 or Leave_GN7V-52289 or Leave_GN7V-53237 or Leave_GN7V-56809 or Leave_GN7V-60301 or Leave_GN7V-62859

229. Leave_R_ASPARAGHYD-RXN_c
   Leave_ASN + Leave_WATER => Leave_AMMONIUM + Leave_L-ASPARTATE  (cytosol)
   Genes: Leave_GN7V-45075 or Leave_GN7V-50587 or Leave_GN7V-49592 or Leave_GN7V-55296 or Leave_GN7V-42716 or Leave_GN7V-53100 or Leave_GN7V-62762

230. Leave_R_GMP-SYN-NH3-RXN_c
   Leave_AMMONIUM + Leave_ATP + Leave_XANTHOSINE-5-PHOSPHATE => Leave_AMP + Leave_GMP + Leave_PPI + 2 Leave_PROTON  (cytosol)

231. Leave_R_GUANYL-KIN-RXN_c
   Leave_ATP + Leave_GMP => Leave_ADP + Leave_GDP  (cytosol)
   Genes: Leave_GN7V-66692 or Leave_GN7V-40631 or Leave_GN7V-50096 or Leave_GN7V-50294 or Leave_GN7V-50818 or Leave_GN7V-56129 or Leave_GN7V-56831

232. Leave_R_GDPREDUCT-RXN_c
   Leave_GDP + Leave_Red-Thioredoxin => Leave_DGDP + Leave_Ox-Thioredoxin + Leave_WATER  (cytosol)

233. Leave_R_RXN-9944_c
   Leave_Ox-Thioredoxin + 2 Leave_PROTON + 2 Leave_Reduced-ferredoxins => 2 Leave_Oxidized-ferredoxins + Leave_Red-Thioredoxin  (cytosol)
   Genes: Leave_GN7V-66867 or Leave_GN7V-67232 or Leave_GN7V-52955 or Leave_GN7V-60871

234. Leave_R_RXN-12878_c
   Leave_GLT + 2 Leave_Oxidized-ferredoxins + Leave_WATER => Leave_2-KETOGLUTARATE + Leave_AMMONIUM + 2 Leave_PROTON + 2 Leave_Reduced-ferredoxins  (cytosol)
   Genes: Leave_GN7V-61857 or Leave_GN7V-43205

235. Leave_R_RXN-14325_c
   Leave_AMMONIUM + Leave_ATP + Leave_UTP => Leave_ADP + Leave_CTP + 2 Leave_PROTON + Leave_Pi  (cytosol)

236. Leave_R_ARGDECARBOX-RXN_c
   Leave_ARG + Leave_PROTON => Leave_AGMATHINE + Leave_CARBON-DIOXIDE  (cytosol)
   Genes: Leave_GN7V-43021 or Leave_GN7V-52890 or Leave_GN7V-57005

237. Leave_R_AGMATIN-RXN_c
   Leave_AGMATHINE + Leave_WATER => Leave_PUTRESCINE + Leave_UREA  (cytosol)

238. Leave_R_PUTRESCINE-OXIDASE-RXN_c
   Leave_OXYGEN-MOLECULE + Leave_PUTRESCINE + Leave_WATER => Leave_4-AMINO-BUTYRALDEHYDE + Leave_AMMONIUM + Leave_HYDROGEN-PEROXIDE  (cytosol)
   Genes: Leave_GN7V-52332 or Leave_GN7V-46177 or Leave_GN7V-54873

239. Leave_R_AMINOBUTDEHYDROG-RXN_c
   Leave_4-AMINO-BUTYRALDEHYDE + Leave_NAD + Leave_WATER => Leave_4-AMINO-BUTYRATE + Leave_NADH + 2 Leave_PROTON  (cytosol)
   Genes: Leave_GN7V-64493 or Leave_GN7V-50376 or Leave_GN7V-48797

240. Leave_R_GLYCERATE-DEHYDROGENASE-RXN_c
   Leave_NADH + Leave_OH-PYR + Leave_PROTON => Leave_GLYCERATE + Leave_NAD  (cytosol)
   Genes: Leave_GN7V-52671 or Leave_GN7V-46541 or Leave_GN7V-65787 or Leave_GN7V-66173

241. Leave_R_DTDPRHAMSYNTHMULTI-RXN_c
   Leave_DTDP-RHAMNOSE + Leave_NAD => Leave_DTDP-DEOH-DEOXY-GLUCOSE + Leave_NADH + Leave_PROTON  (cytosol)
   Genes: Leave_GN7V-50085 or Leave_GN7V-49040 or Leave_GN7V-63844

242. Leave_R_RXN-5461_c
   Leave_DTDP-DEOH-DEOXY-GLUCOSE + Leave_NADPH + Leave_PROTON => Leave_DTDP-RHAMNOSE + Leave_NADP  (cytosol)
   Genes: Leave_GN7V-50085 or Leave_GN7V-49040 or Leave_GN7V-63844

243. Leave_R_GLU6PDEHYDROG-RXN_c
   Leave_GLC-6-P + Leave_NADP => Leave_D-6-P-GLUCONO-DELTA-LACTONE + Leave_NADPH + Leave_PROTON  (cytosol)
   Genes: Leave_GN7V-45131 or Leave_GN7V-46335 or Leave_GN7V-47220 or Leave_GN7V-49684 or Leave_GN7V-53637 or Leave_GN7V-55001 or Leave_GN7V-57152 or Leave_GN7V-60757 or Leave_GN7V-61008 or Leave_GN7V-63790

244. Leave_R_6PGLUCONOLACT-RXN_c
   Leave_D-6-P-GLUCONO-DELTA-LACTONE + Leave_WATER => Leave_CPD-2961 + Leave_PROTON  (cytosol)
   Genes: Leave_GN7V-43815 or Leave_GN7V-46258 or Leave_GN7V-53560 or Leave_GN7V-59532 or Leave_GN7V-60776 or Leave_GN7V-63712

245. Leave_R_RXN-9952_c
   Leave_CPD-2961 + Leave_NADP => Leave_CARBON-DIOXIDE + Leave_NADPH + Leave_RIBULOSE-5P  (cytosol)
   Genes: Leave_GN7V-49806 or Leave_GN7V-62523 or Leave_GN7V-52307 or Leave_GN7V-43181 or Leave_GN7V-41617

246. Leave_R_GLUTATHIONE-REDUCT-NADPH-RXN_c
   Leave_NADPH + Leave_OXIDIZED-GLUTATHIONE + Leave_PROTON => 2 Leave_GLUTATHIONE + Leave_NADP  (cytosol)
   Genes: Leave_GN7V-65802 or Leave_GN7V-67290 or Leave_GN7V-43768 or Leave_GN7V-49552 or Leave_GN7V-51135 or Leave_GN7V-58185 or Leave_GN7V-60196

247. Leave_R_1.8.5.1-RXN_c
   2 Leave_GLUTATHIONE + Leave_L-DEHYDRO-ASCORBATE => Leave_ASCORBATE + Leave_OXIDIZED-GLUTATHIONE + Leave_PROTON  (cytosol)
   Genes: Leave_GN7V-48942 or Leave_GN7V-52337 or Leave_GN7V-63623 or Leave_GN7V-64803 or Leave_GN7V-65178 or Leave_GN7V-65483 or Leave_GN7V-65850 or Leave_GN7V-65899 or Leave_GN7V-66048 or Leave_GN7V-66098 or Leave_GN7V-66117 or Leave_GN7V-66372 or Leave_GN7V-66404 or Leave_GN7V-66953 or Leave_GN7V-67173 or Leave_GN7V-63573

248. Leave_R_L-ASCORBATE-PEROXIDASE-RXN_c
   Leave_ASCORBATE + Leave_HYDROGEN-PEROXIDE + Leave_PROTON => Leave_L-DEHYDRO-ASCORBATE + 2 Leave_WATER  (cytosol)
   Genes: Leave_GN7V-59729 or Leave_GN7V-41364

249. Leave_R_3.1.3.77-RXN_c
   Leave_CPD-8999 + Leave_WATER => Leave_CPD-85 + Leave_PROTON + Leave_Pi  (cytosol)
   Genes: Leave_GN7V-65325 or Leave_GN7V-47253 or Leave_GN7V-59159 or Leave_GN7V-63574

250. Leave_R_R147-RXN_c
   Leave_CPD-85 + Leave_OXYGEN-MOLECULE => Leave_CPD-479 + Leave_FORMATE + Leave_PROTON  (cytosol)
   Genes: Leave_GN7V-58414 or Leave_GN7V-62057 or Leave_GN7V-43457 or Leave_GN7V-46096 or Leave_GN7V-53498

251. Leave_R_RXN-15650_c
   Leave_2-KETO-GLUTARAMATE + Leave_MET <=> Leave_CPD-479 + Leave_GLN  (cytosol)
   Genes: Leave_GN7V-50389 or Leave_GN7V-56211 or Leave_GN7V-43823 or Leave_GN7V-42211 or Leave_GN7V-47986

252. Leave_R_GLUTAMIN-RXN_c
   Leave_GLN + Leave_WATER => Leave_AMMONIUM + Leave_GLT  (cytosol)
   Genes: Leave_GN7V-62829 or Leave_GN7V-62090 or Leave_GN7V-61857 or Leave_GN7V-43205 or Leave_GN7V-64537 or Leave_GN7V-64627 or Leave_GN7V-65032 or Leave_GN7V-65751 or Leave_GN7V-65991 or Leave_GN7V-41274 or Leave_GN7V-42050 or Leave_GN7V-43803 or Leave_GN7V-44377 or Leave_GN7V-45656 or Leave_GN7V-46118 or Leave_GN7V-47631 or Leave_GN7V-47785 or Leave_GN7V-47939 or Leave_GN7V-48118 or Leave_GN7V-49924 or Leave_GN7V-52289 or Leave_GN7V-53237 or Leave_GN7V-56809 or Leave_GN7V-60301 or Leave_GN7V-62859

253. Leave_R_GLURS-RXN_c
   Leave_ATP + Leave_GLT-tRNAs + Leave_GLT + Leave_PROTON => Leave_AMP + Leave_Charged-GLT-tRNAs + Leave_PPI  (cytosol)
   Genes: Leave_GN7V-66667 or Leave_GN7V-40866 or Leave_GN7V-41380 or Leave_GN7V-50443 or Leave_GN7V-52622 or Leave_GN7V-61448

254. Leave_R_HYPOXANPRIBOSYLTRAN-RXN_c
   Leave_IMP + Leave_PPI => Leave_HYPOXANTHINE + Leave_PRPP  (cytosol)
   Genes: Leave_GN7V-46076 or Leave_GN7V-51207

255. Leave_R_RXN-7682_c
   Leave_HYPOXANTHINE + Leave_NAD + Leave_WATER => Leave_NADH + Leave_PROTON + Leave_XANTHINE  (cytosol)
   Genes: Leave_GN7V-50741 or Leave_GN7V-55842

256. Leave_R_ICOSANOYL-COA-SYNTHASE-RXN-NAD_c
   Leave_MALONYL-COA + 2 Leave_NADH + 3 Leave_PROTON + Leave_STEAROYL-COA => Leave_CARBON-DIOXIDE + Leave_CO-A + Leave_CPD-9965 + 2 Leave_NAD + Leave_WATER  (cytosol)
   Genes: Leave_GN7V-52410 or Leave_GN7V-64364 or Leave_GN7V-62654 or Leave_GN7V-47295 or Leave_GN7V-63250 or Leave_GN7V-62192 or Leave_GN7V-44162 or Leave_GN7V-48266 or Leave_GN7V-54198 or Leave_GN7V-54131 or Leave_GN7V-40991 or Leave_GN7V-52669 or Leave_GN7V-43123 or Leave_GN7V-52953 or Leave_GN7V-58706

257. Leave_R_ATP-CITRATE-PRO-S--LYASE-RXN_c
   Leave_ATP + Leave_CIT + Leave_CO-A => Leave_ACETYL-COA + Leave_ADP + Leave_OXALACETIC_ACID + Leave_Pi  (cytosol)
   Genes: Leave_GN7V-40936 or Leave_GN7V-45274 or Leave_GN7V-48631 or Leave_GN7V-53058 or Leave_GN7V-53768 or Leave_GN7V-57385 or Leave_GN7V-58292 or Leave_GN7V-59896 or Leave_GN7V-60578 or Leave_GN7V-62431 or Leave_GN7V-63846

258. Leave_R_SERINE-O-ACETTRAN-RXN_c
   Leave_ACETYL-COA + Leave_SER => Leave_ACETYLSERINE + Leave_CO-A  (cytosol)
   Genes: Leave_GN7V-44308 or Leave_GN7V-44907 or Leave_GN7V-51161 or Leave_GN7V-52357 or Leave_GN7V-53129 or Leave_GN7V-54891 or Leave_GN7V-55149 or Leave_GN7V-57443 or Leave_GN7V-62125 or Leave_GN7V-63283 or Leave_GN7V-63617 or Leave_GN7V-63880

259. Leave_R_ACSERLY-RXN_c
   Leave_ACETYLSERINE + Leave_HS => Leave_ACET + Leave_CYS + Leave_PROTON  (cytosol)
   Genes: Leave_GN7V-50667 or Leave_GN7V-42479 or Leave_GN7V-51730 or Leave_GN7V-63511 or Leave_GN7V-57535 or Leave_GN7V-44668 or Leave_GN7V-56155 or Leave_GN7V-49692 or Leave_GN7V-42488 or Leave_GN7V-63010 or Leave_GN7V-52588 or Leave_GN7V-63498 or Leave_GN7V-47216 or Leave_GN7V-42587 or Leave_GN7V-47574 or Leave_GN7V-54571 or Leave_GN7V-56201 or Leave_GN7V-48837 or Leave_GN7V-58988

260. Leave_R_CYSTEINE--TRNA-LIGASE-RXN_c
   Leave_ATP + Leave_CYS-tRNAs + Leave_CYS + Leave_PROTON => Leave_AMP + Leave_Charged-CYS-tRNAs + Leave_PPI  (cytosol)
   Genes: Leave_GN7V-43326 or Leave_GN7V-44131 or Leave_GN7V-44973 or Leave_GN7V-52360 or Leave_GN7V-55541

261. Leave_R_INORGPYROPHOSPHAT-RXN_c
   Leave_PPI + Leave_WATER => Leave_PROTON + 2 Leave_Pi  (cytosol)
   Genes: Leave_GN7V-46444 or Leave_GN7V-49466 or Leave_GN7V-46090 or Leave_GN7V-64113 or Leave_GN7V-62885 or Leave_GN7V-45335 or Leave_GN7V-56475 or Leave_GN7V-59272 or Leave_GN7V-47792 or Leave_GN7V-47565 or Leave_GN7V-47076 or Leave_GN7V-53102 or Leave_GN7V-53619 or Leave_GN7V-65081 or Leave_GN7V-65632 or Leave_GN7V-66359 or Leave_GN7V-41666 or Leave_GN7V-42119 or Leave_GN7V-43763 or Leave_GN7V-45923 or Leave_GN7V-49114 or Leave_GN7V-49735 or Leave_GN7V-50412 or Leave_GN7V-51924 or Leave_GN7V-52041 or Leave_GN7V-52653 or Leave_GN7V-52861 or Leave_GN7V-54500 or Leave_GN7V-55259 or Leave_GN7V-55782 or Leave_GN7V-56148 or Leave_GN7V-56190 or Leave_GN7V-56434 or Leave_GN7V-58080 or Leave_GN7V-59401 or Leave_GN7V-59535 or Leave_GN7V-60217 or Leave_GN7V-60448 or Leave_GN7V-60665 or Leave_GN7V-61407 or Leave_GN7V-63272 or Leave_GN7V-64459

262. Leave_R_ARGININE--TRNA-LIGASE-RXN_c
   Leave_ARG-tRNAs + Leave_ARG + Leave_ATP + Leave_PROTON => Leave_AMP + Leave_Charged-ARG-tRNAs + Leave_PPI  (cytosol)
   Genes: Leave_GN7V-44795 or Leave_GN7V-44963 or Leave_GN7V-54401 or Leave_GN7V-59835 or Leave_GN7V-60250